One subsystem of Lactobacillus paracasei subsp. paracasei Lpp125 (Tjmoutinho/Lactobacillus), a genome-scale metabolic model of Lacticaseibacillus paracasei subsp. paracasei Lpp125: 45 reactions and 39 genes.
The model file names no subsystems; reactions are grouped by the subsystem or pathway that their identifiers have in BiGG, VMH, KEGG or MetaCyc, so a group may be only a fragment of its pathway.

- ATP + CMP + H+ ⇌ ADP + CDP in the cytosol. ATP:CMP phosphotransferase (EC 2.7.4.14, 2.7.4.25), encoded by 1256216_._3_._peg_._492.
- CDP + trdrd → H2O + dCDP + trdox in the cytosol. 2'-Deoxycytidine diphosphate:oxidized-thioredoxin 2'-oxidoreductase (EC 1.17.4.1), encoded by 1256216_._3_._peg_._1041 and 1256216_._3_._peg_._2633 and 1256216_._3_._peg_._2634.
- ATP + dCDP ⇌ ADP + dCTP in the cytosol. ATP:dCDP phosphotransferase (EC 2.7.4.6), encoded by 1256216_._3_._peg_._1032.
- 2 H2O + dCTP ⇌ PPi + NH3 + H+ + dUMP in the cytosol. dCTP aminohydrolase (dUMP-forming) (EC 3.5.4.30), encoded by 1256216_._3_._peg_._1462.
- ATP + Deoxyuridine ⇌ ADP + H+ + dUMP in the cytosol. ATP:deoxyuridine 5'-phosphotransferase (EC 2.7.1.21), encoded by 1256216_._3_._peg_._1430.
- ATP + H+ + dUMP ⇌ ADP + dUDP in the cytosol. ATP:dUMP phosphotransferase (EC 2.7.4.4, 2.7.4.9), encoded by 1256216_._3_._peg_._2993.
- ATP + dUDP ⇌ ADP + dUTP in the cytosol. ATP:dUDP phosphotransferase (EC 2.7.4.6), encoded by 1256216_._3_._peg_._1032.
- H2O + dUTP → PPi + 2 H+ + dUMP in the cytosol. dUTP nucleotidohydrolase (EC 3.6.1.19, 3.6.1.23), encoded by 1256216_._3_._peg_._1128 or 1256216_._3_._peg_._1317.
- 5-10-Methylenetetrahydrofolate + dUMP → dTMP + Dihydrofolate in the cytosol. 5,10-Methylenetetrahydrofolate:dUMP C-methyltransferase (EC 2.1.1.45), encoded by 1256216_._3_._peg_._483.
- ATP + Thymidine ⇌ ADP + H+ + dTMP in the cytosol. ATP:thymidine 5'-phosphotransferase (EC 2.7.1.21), encoded by 1256216_._3_._peg_._1430.
- ATP + H+ + dTMP ⇌ ADP + dTDP in the cytosol. ATP:dTMP phosphotransferase (EC 2.7.4.12, 2.7.4.13, 2.7.4.9), encoded by 1256216_._3_._peg_._2221.
- ATP + dTDP ⇌ ADP + TTP in the cytosol. ATP:dTDP phosphotransferase (EC 2.7.4.6), encoded by 1256216_._3_._peg_._1032.
- ATP + H+ + dCMP ⇌ ADP + dCDP in the cytosol. ATP:dCMP phosphotransferase (EC 2.7.4.14, 2.7.4.25), encoded by 1256216_._3_._peg_._492.
- NADPH + H+ + trdox ⇌ NADP + trdrd in the cytosol. NADPH:oxidized-thioredoxin oxidoreductase (EC 1.6.4.5, 1.8.1.9), encoded by 1256216_._3_._peg_._142 or 1256216_._3_._peg_._509.
- CTP + trdrd → H2O + dCTP + trdox in the cytosol. 2'-Deoxyuridine 5'-triphosphate:oxydized-thioredoxin 2'-oxidoreductase (EC 1.17.4.2), encoded by 1256216_._3_._peg_._1688.
- UTP + trdrd → H2O + dUTP + trdox in the cytosol. 2'-Deoxyuridine 5'-triphosphate:oxydized-thioredoxin 2'-oxidoreductase (EC 1.17.4.2), encoded by 1256216_._3_._peg_._1688.
- UDP + trdrd → H2O + dUDP + trdox in the cytosol. 2'-Deoxyuridine 5'-diphosphate:oxidized-thioredoxin 2'-oxidoreductase (EC 1.17.4.1), encoded by 1256216_._3_._peg_._1041 and 1256216_._3_._peg_._2633 and 1256216_._3_._peg_._2634.
- ATP + CDP ⇌ ADP + CTP in the cytosol. ATP:CDP phosphotransferase (EC 2.7.4.6), encoded by 1256216_._3_._peg_._1032.
- ATP + NH3 + UTP ⇌ ADP + Phosphate + CTP + 2 H+ in the cytosol. UTP:ammonia ligase(ADP-forming) (EC 6.3.4.2), encoded by 1256216_._3_._peg_._42 or 1256216_._3_._peg_._438.
- H2O + H+ + dCMP → NH3 + dUMP in the cytosol. dCMP aminohydrolase (EC 3.5.4.12), encoded by 1256216_._3_._peg_._2504.
- H2O + S-Dihydroorotate ⇌ H+ + N-Carbamoyl-L-aspartate in the cytosol. (S)-Dihydroorotate amidohydrolase (EC 3.5.2.3), encoded by 1256216_._3_._peg_._1936.
- ITP + Cytidine ⇌ CMP + H+ + IDP in the cytosol. ITP:cytidine 5'-phosphotransferase (EC 2.7.1.48), encoded by 1256216_._3_._peg_._492.
- ITP + Uridine ⇌ H+ + IDP + UMP in the cytosol. ITP:uridine 5'-phosphotransferase (EC 2.7.1.48), encoded by 1256216_._3_._peg_._2278.
- GTP + Uridine ⇌ GDP + H+ + UMP in the cytosol. GTP:uridine 5'-phosphotransferase (EC 2.7.1.48), encoded by 1256216_._3_._peg_._2278.
- ATP + H+ + UMP ⇌ ADP + UDP in the cytosol. ATP:UMP phosphotransferase (EC 2.7.4.14, 2.7.4.22, 2.7.4.4), encoded by 1256216_._3_._peg_._598 or 1256216_._3_._peg_._2993.
- ATP + Uridine ⇌ ADP + H+ + UMP in the cytosol. ATP:uridine 5'-phosphotransferase (EC 2.7.1.48), encoded by 1256216_._3_._peg_._2278.
- GTP + Cytidine ⇌ GDP + CMP + H+ in the cytosol. GTP:cytidine 5'-phosphotransferase (EC 2.7.1.-, 2.7.1.48), encoded by 1256216_._3_._peg_._2278.
- H2O + 2',3'-Cyclic CMP → H+ + 3'-CMP in the cytosol. 2',3'-Cyclic CMP 3'-nucleotidohydrolase (EC 3.1.4.16), encoded by 1256216_._3_._peg_._2658.
- H2O + 2',3'-Cyclic UMP → H+ + 3'-UMP in the cytosol. 2',3'-Cyclic UMP 3'-nucleotidohydrolase (EC 3.1.4.16), encoded by 1256216_._3_._peg_._2658.
- H2O + 2 ATP + L-Glutamine + H2CO3 → 2 ADP + Phosphate + L-Glutamate + 2 H+ + Carbamoylphosphate in the cytosol. hydrogen-carbonate:L-glutamine amido-ligase (ADP-forming, carbamate-phosphorylating) (EC 6.3.5.5), encoded by 1256216_._3_._peg_._1937 and 1256216_._3_._peg_._1938.
- L-Aspartate + Carbamoylphosphate → Phosphate + H+ + N-Carbamoyl-L-aspartate in the cytosol. Carbamoyl-phosphate:L-aspartate carbamoyltransferase (EC 2.1.3.2), encoded by 1256216_._3_._peg_._1935.
- ATP + Cytidine ⇌ ADP + CMP + H+ in the cytosol. ATP:cytidine 5'-phosphotransferase (EC 2.7.1.-, 2.7.1.213, 2.7.1.48), encoded by 1256216_._3_._peg_._2278.
- H2O + H+ + Deoxycytidine → NH3 + Deoxyuridine in the cytosol. Deoxycytidine aminohydrolase (EC 3.5.4.14, 3.5.4.5), encoded by 1256216_._3_._peg_._1462 or 1256216_._3_._peg_._2558.
- Phosphate + Deoxyuridine ⇌ Uracil + deoxyribose-1-phosphate in the cytosol. deoxyuridine:orthophosphate 2-deoxy-D-ribosyltransferase (EC 2.4.2.1, 2.4.2.23, 2.4.2.3), encoded by 1256216_._3_._peg_._1906 or 1256216_._3_._peg_._1058.
- Uracil + ribose-5-phosphate → H2O + Pseudouridine 5'-phosphate in the cytosol. uracil hydro-lyase (adding D-ribose 5-phosphate;pseudouridine-5'-phosphate-forming) (EC 3.2.-.-, 4.2.1.70), encoded by 1256216_._3_._peg_._1932 and 1256216_._3_._peg_._2499 and 1256216_._3_._peg_._498.
- Uracil + PRPP → PPi + H+ + UMP in the cytosol. UMP:diphosphate phospho-alpha-D-ribosyltransferase (EC 2.4.2.9), encoded by 1256216_._3_._peg_._1425 and 1256216_._3_._peg_._1933.
- Phosphate + Uridine ⇌ Uracil + Ribose 1-phosphate in the cytosol. Uridine:phosphate alpha-D-ribosyltransferase (EC 2.4.2.2, 2.4.2.3), encoded by 1256216_._3_._peg_._1058 or 1256216_._3_._peg_._1108.
- Phosphate + Cytidine ⇌ Cytosine + Ribose 1-phosphate in the cytosol. Cytidine:orthophosphate alpha-D-ribosyltransferase (EC 2.4.2.2), encoded by 1256216_._3_._peg_._1058.
- O2 + S-Dihydroorotate → H2O2 + Orotate in the cytosol. (S)-dihydroorotate:fumarate oxidoreductase (EC 1.3.3.1, 1.3.98.1), encoded by 1256216_._3_._peg_._2454.
- PRPP + Orotate → PPi + H+ + Orotidylic acid in the cytosol. Orotidine-5'-phosphate:diphosphate phospho-alpha-D-ribosyl-transferase (EC 2.4.2.10), encoded by 1256216_._3_._peg_._1941 or (1256216_._3_._peg_._1000 or 1256216_._3_._peg_._1001).
- H+ + Orotidylic acid → CO2 + UMP in the cytosol. orotidine-5'-phosphate carboxy-lyase (UMP-forming) (EC 4.1.1.23), encoded by 1256216_._3_._peg_._1940.
- H2O + H+ + Cytidine → NH3 + Uridine in the cytosol. Cytidine aminohydrolase (EC 3.5.4.5), encoded by 1256216_._3_._peg_._1462 or 1256216_._3_._peg_._2558.
- ATP + UDP ⇌ ADP + UTP in the cytosol. ATP:UDP phosphotransferase (EC 2.7.4.6), encoded by 1256216_._3_._peg_._1032.
- H2O + ATP + L-Glutamine + UTP → ADP + Phosphate + L-Glutamate + CTP + 2 H+ in the cytosol. UTP:L-glutamine amido-ligase (ADP-forming) (EC 6.3.4.2), encoded by 1256216_._3_._peg_._42 or 1256216_._3_._peg_._438.
- UTP + Cytidine ⇌ UDP + CMP + H+ in the cytosol. UTP:cytidine 5'-phosphotransferase (EC 2.7.1.48), encoded by 1256216_._3_._peg_._2278.

Genes: 1256216_._3_._peg_._492, 1256216_._3_._peg_._1032, 1256216_._3_._peg_._1688, 1256216_._3_._peg_._1940, 1256216_._3_._peg_._2504, 1256216_._3_._peg_._1941, 1256216_._3_._peg_._1000, 1256216_._3_._peg_._1001, 1256216_._3_._peg_._1936, 1256216_._3_._peg_._2278, 1256216_._3_._peg_._2658, 1256216_._3_._peg_._1430, 1256216_._3_._peg_._1932, 1256216_._3_._peg_._2499, 1256216_._3_._peg_._498, 1256216_._3_._peg_._1425, 1256216_._3_._peg_._1933, 1256216_._3_._peg_._42, 1256216_._3_._peg_._438, 1256216_._3_._peg_._1935, 1256216_._3_._peg_._1937, 1256216_._3_._peg_._1938, 1256216_._3_._peg_._1462, 1256216_._3_._peg_._1058, 1256216_._3_._peg_._1108, 1256216_._3_._peg_._2993, 1256216_._3_._peg_._2558, 1256216_._3_._peg_._2454, 1256216_._3_._peg_._1041, 1256216_._3_._peg_._2633, 1256216_._3_._peg_._2634, 1256216_._3_._peg_._598, 1256216_._3_._peg_._1906, 1256216_._3_._peg_._1128, 1256216_._3_._peg_._1317, 1256216_._3_._peg_._2221, 1256216_._3_._peg_._142, 1256216_._3_._peg_._509, 1256216_._3_._peg_._483

Subsystem: Pyrimidine metabolism